Anaplerotic Reactions in Microbacterium oleivorans NBRC 103075
Subsystem of EMBL GEMs Microbacterium oleivorans NBRC 103075, a genome-scale metabolic model of Microbacterium oleivorans NBRC 103075. It holds 4 reactions and 4 genes.
The model file names no subsystems; reactions are grouped by the subsystem or pathway that their identifiers have in BiGG, VMH, KEGG or MetaCyc, so a group may be only a fragment of its pathway.

- H2O + Diphosphate -> H+ + 2 Phosphate in the cytosol. Inorganic diphosphatase (EC 3.6.1.1), encoded by BWL13_RS11950 or WP_055960822.1.
- H2O + Inorganic triphosphate -> H+ + Phosphate + Diphosphate in the cytosol. Inorganic triphosphatase (EC 3.6.1.25), encoded by BWL13_RS11950.
- CO2 + H2O + Phosphoenolpyruvate -> H+ + Oxaloacetate + Phosphate in the cytosol. Phosphoenolpyruvate carboxylase (EC 4.1.1.31), encoded by BWL13_RS08815.
- ATP + Oxaloacetate -> ADP + CO2 + Phosphoenolpyruvate in the cytosol. Phosphoenolpyruvate carboxykinase (EC 4.1.1.49), encoded by WP_060915669.1.